pyruvate fermentation to butanoate in Roseicyclus elongatus
Subsystem of Roseibacterium-elongatum (paromita98/RECONSTRUCTION-OF-GENOME-SCALE-METABOLIC-MODEL), a genome-scale metabolic model of Roseicyclus elongatus. It holds 29 reactions and 10 genes.

1. (S)-3-Hydroxybutanoyl-CoA:NAD+ oxidoreductase, EC 1.1.1.35
   NAD + (S)-3-Hydroxybutyryl-CoA <-> H+ + NADH + Acetoacetyl-CoA  (cytosol)
   Genes: NZ_CP004372_1_2295859_2297715 or NZ_CP004372_1_3503063_3505222
   KEGG R01975; MetaNetX MNXR100541

2. Acetyl-CoA:acetyl-CoA C-acetyltransferase, EC 2.3.1.9
   2 Acetyl-CoA <-> CoA + Acetoacetyl-CoA  (cytosol)
   Genes: NZ_CP004372_1_2277660_2278862 or NZ_CP004372_1_3500904_3502112 or NZ_CP004372_1_807003_805837 or NZ_CP004372_1_977995_976835
   KEGG R00238; MetaNetX MNXR95194

3. (S)-3-Hydroxybutanoyl-CoA hydro-lyase, EC 4.2.1.55
   (S)-3-Hydroxybutyryl-CoA <-> H2O + Crotonyl-CoA  (cytosol)
   KEGG R03026; MetaNetX MNXR97883

4. (3R)-3-Hydroxybutanoyl-CoA hydro-lyase, EC 4.2.1.55
   (R)-3-Hydroxybutanoyl-CoA <-> H2O + Crotonyl-CoA  (cytosol)
   KEGG R03027; MetaNetX MNXR107898

5. rxn03874, EC 4.2.1.55
   H2O + H+ + Crotonyl-CoA <-> 3-Hydroxybutanoyl-CoA  (cytosol)
   KEGG R05595; MetaNetX MNXR109706

6. Butyryl-CoA dehydrogenase (Etf complex), EC 1.3.1.109
   2 NADH + Crotonyl-CoA + 2 Oxidizedferredoxin -> 2 NAD + Butyryl-CoA + 2 Reducedferredoxin  (cytosol)
   Genes: NZ_CP004372_1_1484028_1482862 or NZ_CP004372_1_185661_184528 or NZ_CP004372_1_2983959_2985089

7. butanoyl-CoA:phosphate butanoyltransferase, EC 2.3.1.19
   Phosphate + Butyryl-CoA <-> CoA + Butanoylphosphate  (cytosol)
   Genes: NZ_CP004372_1_3084679_3083795
   KEGG R01174; MetaNetX MNXR102390

8. butanoyl-CoA:acetyl-CoA C-butanoyltransferase, EC 2.3.1.9, 2.3.1.16
   Acetyl-CoA + Butyryl-CoA <-> CoA + 3-Oxohexanoyl-CoA  (cytosol)
   Genes: NZ_CP004372_1_2277660_2278862
   KEGG R01177; MetaNetX MNXR95196

9. (S)-Hydroxyhexanoyl-CoA:NAD+ oxidoreductase, EC 1.1.1.35
   NAD + (S)-Hydroxyhexanoyl-CoA <-> H+ + NADH + 3-Oxohexanoyl-CoA  (cytosol)
   Genes: NZ_CP004372_1_2295859_2297715 or NZ_CP004372_1_3503063_3505222
   KEGG R04748; MetaNetX MNXR100543

10. pyruvate ferredoxin oxidoreductase, EC 1.2.7.1, 1.2.7.2
   H+ + CO2 + Acetyl-CoA + 2 Reducedferredoxin <-> Pyruvate + CoA + 2 Oxidizedferredoxin  (cytosol)

11. PDH2, EC 1.2.7.1, 1.2.7.2
   2 H+ + Pyruvate + CoA + FMN -> CO2 + Acetyl-CoA + FMNH2  (cytosol)

12. 2-oxobutanoate:ferredoxin 2-oxidoreductase (CoA-propionylating), EC 1.2.7.1, 1.2.7.2
   CoA + 2-Oxobutyrate + 2 Oxidizedferredoxin -> H+ + CO2 + Propionyl-CoA + 2 Reducedferredoxin  (cytosol)

13. (S)-3-Hydroxyhexadecanoyl-CoA:NAD+ oxidoreductase, EC 1.1.1.35
   NAD + (S)-3-Hydroxyhexadecanoyl-CoA <-> H+ + NADH + 3-Oxopalmitoyl-CoA  (cytosol)
   Genes: NZ_CP004372_1_2295859_2297715 or NZ_CP004372_1_3503063_3505222
   KEGG R04737; MetaNetX MNXR100548

14. (S)-3-Hydroxydodecanoyl-CoA:NAD+ oxidoreductase, EC 1.1.1.35
   NAD + (S)-3-Hydroxydodecanoyl-CoA <-> H+ + NADH + 3-Oxododecanoyl-CoA  (cytosol)
   Genes: NZ_CP004372_1_2295859_2297715 or NZ_CP004372_1_3503063_3505222
   KEGG R04741; MetaNetX MNXR100546

15. (S)-Hydroxydecanoyl-CoA:NAD+ oxidoreductase, EC 1.1.1.35
   NAD + (S)-Hydroxydecanoyl-CoA <-> H+ + NADH + 3-Oxodecanoyl-CoA  (cytosol)
   Genes: NZ_CP004372_1_2295859_2297715 or NZ_CP004372_1_3503063_3505222
   KEGG R04743; MetaNetX MNXR100545

16. (S)-Hydroxyoctanoyl-CoA:NAD+ oxidoreductase, EC 1.1.1.35
   NAD + (S)-Hydroxyoctanoyl-CoA <-> H+ + NADH + 3-Oxooctanoyl-CoA  (cytosol)
   Genes: NZ_CP004372_1_2295859_2297715 or NZ_CP004372_1_3503063_3505222
   KEGG R04745; MetaNetX MNXR100544

17. 3alpha,7alpha,24-trihydroxy-5beta-cholestanoyl-CoA:NAD+ oxidoreductase, EC 1.1.1.35
   NAD + 3alpha,7alpha,24-Trihydroxy-5beta-cholestanoyl-CoA <-> H+ + NADH + 3alpha,7alpha-Dihydroxy-5beta-24-oxocholestanoyl-CoA  (cytosol)
   Genes: NZ_CP004372_1_2295859_2297715 or NZ_CP004372_1_3503063_3505222
   KEGG R04810; MetaNetX MNXR109134

18. 3alpha,7alpha,12alpha,24-tetrahydroxy-5beta-cholestanoyl-CoA:NAD+ oxidoreductase, EC 1.1.1.35
   NAD + 3alpha,7alpha,12alpha,24-Tetrahydroxy-5beta-cholestanoyl-CoA <-> H+ + NADH + 3alpha,7alpha,12alpha-Trihydroxy-5beta-24-oxocholestanoyl-CoA  (cytosol)
   Genes: NZ_CP004372_1_2295859_2297715 or NZ_CP004372_1_3503063_3505222
   KEGG R04812; MetaNetX MNXR109136

19. 3alpha,7alpha,12alpha,24-tetrahydroxy-5beta-cholestanoyl-CoA:NAD+ oxidoreductase, EC 1.1.1.35
   NAD + (24R,25R)-3alpha,7alpha,12alpha,24-Tetrahydroxy-5beta-cholestan-26- oyl-CoA <-> H+ + NADH + 3alpha,7alpha,12alpha-Trihydroxy-5beta-24-oxocholestanoyl-CoA  (cytosol)
   Genes: NZ_CP004372_1_2295859_2297715 or NZ_CP004372_1_3503063_3505222

20. (3S)-3-Hydroxyacyl-CoA:NAD+ oxidoreductase, EC 1.1.1.35
   NAD + (Hydroxymethylphenyl)succinyl-CoA <-> H+ + NADH + Benzoylsuccinyl-CoA  (cytosol)
   Genes: NZ_CP004372_1_2295859_2297715 or NZ_CP004372_1_3503063_3505222
   KEGG R05575; MetaNetX MNXR109693

21. (S)-3-hydroxyacyl-CoA:NAD+ oxidoreductase, EC 1.1.1.35
   H+ + NADH + 3-Oxoadipyl-CoA -> NAD + (3S)-3-Hydroxyadipyl-CoA  (cytosol)
   Genes: NZ_CP004372_1_2295859_2297715 or NZ_CP004372_1_3503063_3505222
   KEGG R06941; MetaNetX MNXR100555

22. (3S)-3-Hydroxyacyl-CoA:NAD+ oxidoreductase, EC 1.1.1.35
   NAD + (S)-3-Hydroxyacyl-CoA <-> H+ + NADH + 3-Oxoacyl-CoA  (cytosol)
   Genes: NZ_CP004372_1_2295859_2297715 or NZ_CP004372_1_3503063_3505222
   KEGG R01778; MetaNetX MNXR100551

23. (S)-3-Hydroxytetradecanoyl-CoA:NAD+ oxidoreductase, EC 1.1.1.35
   H+ + NADH + 3-Oxotetradecanoyl-CoA -> NAD + (S)-3-Hydroxytetradecanoyl-CoA  (cytosol)
   Genes: NZ_CP004372_1_2295859_2297715 or NZ_CP004372_1_3503063_3505222
   KEGG R04739; MetaNetX MNXR100547

24. rxn07680, EC 1.1.1.35
   NAD + 3-Hydroxy-OPC8-CoA <-> H+ + NADH + 3-Oxo-OPC8-CoA  (cytosol)
   Genes: NZ_CP004372_1_2295859_2297715 or NZ_CP004372_1_3503063_3505222
   KEGG R07890; MetaNetX MNXR111473

25. rxn07684, EC 1.1.1.35
   NAD + 3-Hydroxy-OPC6-CoA <-> H+ + NADH + 3-Oxo-OPC6-CoA  (cytosol)
   Genes: NZ_CP004372_1_2295859_2297715 or NZ_CP004372_1_3503063_3505222
   KEGG R07894; MetaNetX MNXR111477

26. rxn07688, EC 1.1.1.35
   NAD + 3-Hydroxy-OPC4-CoA <-> H+ + NADH + 3-Oxo-OPC4-CoA  (cytosol)
   Genes: NZ_CP004372_1_2295859_2297715 or NZ_CP004372_1_3503063_3505222
   KEGG R07898; MetaNetX MNXR111481

27. 3-hydroxy-5-methylhex-4-enoyl-CoA:NAD+ oxidoreductase, EC 1.1.1.35
   NAD + 3-Hydroxy-5-methylhex-4-enoyl-CoA <-> H+ + NADH + 5-Methyl-3-oxo-4-hexenoyl-CoA  (cytosol)
   Genes: NZ_CP004372_1_2295859_2297715 or NZ_CP004372_1_3503063_3505222
   KEGG R08094; MetaNetX MNXR111673

28. 3-hydroxyacyl-CoA dehydrogenase (3-oxooctadecanoyl-CoA), EC 1.1.1.35
   NAD + (S)-3-Hydroxyoctadecanoyl-CoA -> H+ + NADH + 3-Oxostearoyl-CoA  (cytosol)
   Genes: NZ_CP004372_1_2295859_2297715 or NZ_CP004372_1_3503063_3505222

29. 3-Hydroxy-2-methylpropanoate:NAD+ oxidoreductase, EC 1.1.1.35
   NAD + (2R)-3-hydroxy-2-methylpropanoate <-> H+ + NADH + (2S)-2-methyl-3-oxopropanoate  (cytosol)
   Genes: NZ_CP004372_1_2295859_2297715 or NZ_CP004372_1_3503063_3505222

Genes: NZ_CP004372_1_2277660_2278862, NZ_CP004372_1_3500904_3502112, NZ_CP004372_1_807003_805837, NZ_CP004372_1_977995_976835, NZ_CP004372_1_3084679_3083795, NZ_CP004372_1_2295859_2297715, NZ_CP004372_1_3503063_3505222, NZ_CP004372_1_1484028_1482862, NZ_CP004372_1_185661_184528, NZ_CP004372_1_2983959_2985089